stearate biosynthesis IV in an organism or community that the file does not name
Subsystem of bin_067 (David-Lee86/min-com-choc), a genome-scale metabolic model of an organism or community that the file does not name. It holds 6 reactions and 8 genes.

1. 3-oxo-stearoyl-[acyl-carrier protein] synthase (RXN-9632)
   a palmitoyl-[acp] + a malonyl-[acp] + H+ => a 3-oxooctadecanoyl-[acp] + CO2 + a soluble [acyl-carrier protein]  (cytosol)

2. 3-oxo-stearoyl-[acyl-carrier protein] reductase (RXN-9633)
   a 3-oxooctadecanoyl-[acp] + NADPH + H+ => a (3R)-3-hydroxyoctadecanoyl-[acp] + NADP+  (cytosol)
   Genes: (bin_067_contig16_4092_4271_+) or (bin_067_contig16_3787_4014_+) or (bin_067_contig16_3487_3699_+) or (bin_067_contig4_402030_402416_-) or (bin_067_contig4_41203_41934_+) or (bin_067_contig45_146600_147325_+)

3. 3-hydroxystearoyl-[acyl-carrier protein] dehydratase (RXN-9634)
   a (3R)-3-hydroxyoctadecanoyl-[acp] => a (2E)-octadec-2-enoyl-[acp] + H2O  (cytosol)
   Genes: (bin_067_contig4_43647_44072_+) or (bin_067_contig4_38017_38205_+)

4. Enoyl-[acyl-carrier-protein] reductase [NADH] (RXN-22455)
   a (2E)-octadec-2-enoyl-[acp] + NADPH + H+ => a stearoyl-[acp] + NADP+  (cytosol)

5. fatty-acyl-ACP hydrolase (RXN-9548)
   a stearoyl-[acp] + H2O => stearate + a soluble [acyl-carrier protein] + H+  (cytosol)

6. fatty-acid--CoA ligase (octadecanoate) (RXN-16380)
   stearate + CoA + ATP => stearoyl-CoA + AMP + diphosphate  (cytosol)

Genes: bin_067_contig16_4092_4271_+, bin_067_contig16_3787_4014_+, bin_067_contig16_3487_3699_+, bin_067_contig4_402030_402416_-, bin_067_contig4_41203_41934_+, bin_067_contig45_146600_147325_+, bin_067_contig4_43647_44072_+, bin_067_contig4_38017_38205_+